One subsystem of Path2Models BMID000000142701, a genome-scale metabolic model of Listeria monocytogenes SLCC2376: 24 reactions and 11 genes.
The model assigns no subsystems; reactions are grouped by the KEGG pathway of their KEGG reaction, so a group may be only a fragment of its pathway. Arrows are two-way because the pipeline did not curate directions.

- H2O + citraconate(2-) ⇌ D-erythro-3-methylmalate(2-) in the intracellular. R03898 (EC 4.2.1.35), encoded by LMOSLCC2376_1944 or LMOSLCC2376_1945. KEGG R03898.
- NADH(2-) + CO(2) + 2-oxobutanoate ⇌ D-erythro-3-methylmalate(2-) + NAD(+) in the intracellular. (2R,3S)-3-methylmalate:NAD+ oxidoreductase (EC 1.1.1.85, 1.1.1.n5), encoded by LMOSLCC2376_1943. KEGG R00994.
- H(+) + NADH(2-) + (2S)-2-isopropyl-3-oxosuccinate(2-) ⇌ NAD(+) + (2R,3S)-3-isopropylmalate(2-) in the intracellular. 3-Isopropylmalate:NAD+ oxidoreductase (EC 1.1.1.85), encoded by LMOSLCC2376_1943. KEGG R04426.
- (2R,3S)-3-isopropylmalate(2-) ⇌ 2-isopropylmaleate(2-) + H2O in the intracellular. 3-Isopropylmalate hydro-lyase (EC 4.2.1.33), encoded by LMOSLCC2376_1944 or LMOSLCC2376_1945. KEGG R04001.
- (2S)-2-isopropylmalate(2-) ⇌ 2-isopropylmaleate(2-) + H2O in the intracellular. 2-Isopropylmalate hydro-lyase (EC 4.2.1.33), encoded by LMOSLCC2376_1944 or LMOSLCC2376_1945. KEGG R03968.
- H(+) + NADH(2-) + NH4(+) + 4-methyl-2-oxopentanoate ⇌ L-leucine zwitterion + H2O + NAD(+) in the intracellular. L-leucine:NAD+ oxidoreductase (deaminating) (EC 1.4.1.9), encoded by LMOSLCC2376_0950. KEGG R01088.
- 4-methyl-2-oxopentanoate + L-glutamate ⇌ L-leucine zwitterion + 2-oxoglutarate in the intracellular. L-Leucine:2-oxoglutarate aminotransferase (EC 2.6.1.42, 2.6.1.6, 2.6.1.67), encoded by LMOSLCC2376_0950. KEGG R01090.
- 3-methyl-2-oxobutanoate + L-glutamate ⇌ L-valine zwitterion + 2-oxoglutarate in the intracellular. L-Valine:2-oxoglutarate aminotransferase (EC 2.6.1.42, 2.6.1.6), encoded by LMOSLCC2376_0950. KEGG R01214.
- 2-oxoglutarate + L-isoleucine zwitterion ⇌ (S)-3-methyl-2-oxovalerate + L-glutamate in the intracellular. L-Isoleucine:2-oxoglutarate aminotransferase (EC 2.6.1.42, 2.6.1.67), encoded by LMOSLCC2376_0950. KEGG R02199.
- H2O + (S)-3-methyl-2-oxovalerate ⇌ (2R,3R)-2,3-dihydroxy-3-methylpentanoate in the intracellular. (R)-2,3-Dihydroxy-3-methylpentanoate hydro-lyase (EC 4.2.1.9), encoded by LMOSLCC2376_1938. KEGG R05070.
- H(+) + (R)-3-hydroxy-3-methyl-2-oxopentanoate + NADPH ⇌ (2R,3R)-2,3-dihydroxy-3-methylpentanoate + NADP(+) in the intracellular. (R)-2,3-Dihydroxy-3-methylpentanoate:NADP+ oxidoreductase (isomerizing) (EC 1.1.1.86), encoded by LMOSLCC2376_1941. KEGG R05068.
- H(+) + 3-hydroxy-3-methyl-2-oxobutanoate + NADPH ⇌ NADP(+) + 2,3-dihydroxy-3-methylbutanoate in the intracellular. (R)-2,3-Dihydroxy-3-methylbutanoate:NADP+ oxidoreductase (isomerizing) (EC 1.1.1.86), encoded by LMOSLCC2376_1941. KEGG R04440.
- 2,3-dihydroxy-3-methylbutanoate ⇌ H2O + 3-methyl-2-oxobutanoate in the intracellular. 2,3-Dihydroxy-3-methylbutanoate hydro-lyase (EC 4.2.1.9), encoded by LMOSLCC2376_1938. KEGG R01209, R04441.
- H2O + acetyl-CoA(4-) + 3-methyl-2-oxobutanoate ⇌ H(+) + CoA + (2S)-2-isopropylmalate(2-) in the intracellular. acetyl-CoA:3-methyl-2-oxobutanoate C-acetyltransferase (thioester-hydrolysing, carboxymethyl-forming) (EC 2.3.3.13, 4.1.3.12), encoded by LMOSLCC2376_1942. KEGG R01213.
- 3-methyl-2-oxobutanoate + L-alanine zwitterion ⇌ L-valine zwitterion + pyruvate in the intracellular. L-Valine:pyruvate aminotransferase (EC 2.6.1.66), encoded by LMOSLCC2376_0950. KEGG R01215.
- H(+) + 2-oxobutanoate + pyruvate ⇌ (S)-2-hydroxy-2-ethyl-3-oxobutanoate + CO(2) in the intracellular. pyruvate:2-oxobutanoate acetaldehydetransferase (decarboxylating) (EC 2.2.1.6, 4.1.3.18), encoded by LMOSLCC2376_1939 or LMOSLCC2376_1940 or LMOSLCC2376_1961. KEGG R08648.
- (S)-2-hydroxy-2-ethyl-3-oxobutanoate ⇌ (R)-3-hydroxy-3-methyl-2-oxopentanoate in the intracellular. (S)-2-Aceto-2-hydroxybutanoate:NADP+ oxidoreductase (isomerizing) (EC 1.1.1.86, 5.4.99.3), encoded by LMOSLCC2376_1941. KEGG R05069.
- H(+) + 2 pyruvate ⇌ CO(2) + 2-acetyllactate in the intracellular. pyruvate:pyruvate acetaldehydetransferase (decarboxylating) (EC 2.2.1.6, 4.1.3.18), encoded by LMOSLCC2376_1939 or LMOSLCC2376_1940 or LMOSLCC2376_1961. KEGG R00006, R00226.
- 3-hydroxy-3-methyl-2-oxobutanoate ⇌ 2-acetyllactate in the intracellular. 2-Acetolactate methylmutase (EC 1.1.1.86, 5.4.99.3), encoded by LMOSLCC2376_1941. KEGG R03052, R05071.
- H(+) + (2S)-2-isopropyl-3-oxosuccinate(2-) ⇌ CO(2) + 4-methyl-2-oxopentanoate in the intracellular. R01652 (EC 1.1.1.85), encoded by LMOSLCC2376_1943. KEGG R01652.
- H(+) + NADH(2-) + NH4(+) + 3-methyl-2-oxobutanoate ⇌ L-valine zwitterion + H2O + NAD(+) in the intracellular. L-Valine:NAD+ oxidoreductase(deaminating) (EC 1.4.1.23, 1.4.1.9), encoded by LMOSLCC2376_0950. KEGG R01434.
- H2O + L-isoleucine zwitterion + NAD(+) ⇌ H(+) + NADH(2-) + NH4(+) + (S)-3-methyl-2-oxovalerate in the intracellular. L-Isoleucine:NAD+ oxidoreductase(deaminating) (EC 1.4.1.9), encoded by LMOSLCC2376_0950. KEGG R02196.
- NH4(+) + 2-oxobutanoate ⇌ L-threonine zwitterion in the intracellular. L-threonine ammonia-lyase (2-oxobutanoate-forming) (EC 4.3.1.19), encoded by LMOSLCC2376_1946. KEGG R00996.
- H2O + citraconate(2-) ⇌ D-citramalate(2-) in the intracellular. (R)-2-Methylmalate hydro-lyase (EC 4.2.1.35), encoded by LMOSLCC2376_1944 or LMOSLCC2376_1945. KEGG R03896.

Genes: LMOSLCC2376_1946, LMOSLCC2376_0950, LMOSLCC2376_1944, LMOSLCC2376_1945, LMOSLCC2376_1943, LMOSLCC2376_1941, LMOSLCC2376_1942, LMOSLCC2376_1938, LMOSLCC2376_1939, LMOSLCC2376_1940, LMOSLCC2376_1961

Subsystem: Valine, leucine and isoleucine biosynthesis